Pathway: Biosynthesis of secondary metabolites - Xylanimonas cellulosilytica (part 1 of 2)
KEGG pathway xce01110
Organism: Xylanimonas cellulosilytica (Prokaryotes > Bacteria > Actinomycetota > Xylanimonas)
Genes are placed on KEGG's reference pathway by orthology. The organism may not use every step.
Class: Pathway map

[Valine/isoleucine biosynthesis, pyruvate => valine / 2-oxobutanoate => isoleucine (module M00019, complete in this genome)]
(1) Pyruvate <=> (S)-2-Acetolactate. (S)-2-Acetolactate + CO2 <=> 2 Pyruvate (R00226, EC 2.2.1.6). Catalysed by acetolactate synthase I/II/III large subunit: Xcel_2386; acetolactate synthase I/III small subunit: Xcel_2385.
(2) (S)-2-Acetolactate <=> 3-Hydroxy-3-methyl-2-oxobutanoic acid (R05071, EC 1.1.1.86). Catalysed by ketol-acid reductoisomerase: Xcel_2384.
(3) 3-Hydroxy-3-methyl-2-oxobutanoic acid <=> (R)-2,3-Dihydroxy-3-methylbutanoate. (R)-2,3-Dihydroxy-3-methylbutanoate + NADP+ <=> 3-Hydroxy-3-methyl-2-oxobutanoic acid + NADPH + H+ (R04440, EC 1.1.1.86). Catalysed by ketol-acid reductoisomerase: Xcel_2384.
- Alternative to steps 2-3: (S)-2-Acetolactate => (R)-2,3-Dihydroxy-3-methylbutanoate. (R)-2,3-Dihydroxy-3-methylbutanoate + NADP+ <=> (S)-2-Acetolactate + NADPH + H+ (R04439, EC 1.1.1.86). Catalysed by ketol-acid reductoisomerase: Xcel_2384.
(4) (R)-2,3-Dihydroxy-3-methylbutanoate <=> 3-Methyl-2-oxobutanoic acid. (R)-2,3-Dihydroxy-3-methylbutanoate <=> 3-Methyl-2-oxobutanoic acid + H2O (R04441, EC 4.2.1.9). Catalysed by dihydroxy-acid dehydratase: Xcel_2389, Xcel_2390.
(5) 3-Methyl-2-oxobutanoic acid <=> L-Valine. L-Valine + 2-Oxoglutarate <=> 3-Methyl-2-oxobutanoic acid + L-Glutamate (R01214, EC 2.6.1.42). Catalysed by branched-chain amino acid aminotransferase: Xcel_1875, Xcel_2382.
(6) New starting compound: 2-Oxobutanoate <=> (S)-2-Aceto-2-hydroxybutanoate. Pyruvate + 2-Oxobutanoate <=> (S)-2-Aceto-2-hydroxybutanoate + CO2 (R08648, EC 2.2.1.6). Catalysed by acetolactate synthase I/II/III large subunit: Xcel_2386; acetolactate synthase I/III small subunit: Xcel_2385.
(7) (S)-2-Aceto-2-hydroxybutanoate <=> (R)-3-Hydroxy-3-methyl-2-oxopentanoate (R05069, EC 1.1.1.86). Catalysed by ketol-acid reductoisomerase: Xcel_2384.
(8) (R)-3-Hydroxy-3-methyl-2-oxopentanoate <=> (R)-2,3-Dihydroxy-3-methylpentanoate. (R)-2,3-Dihydroxy-3-methylpentanoate + NADP+ <=> (R)-3-Hydroxy-3-methyl-2-oxopentanoate + NADPH + H+ (R05068, EC 1.1.1.86). Catalysed by ketol-acid reductoisomerase: Xcel_2384.
(9) (R)-2,3-Dihydroxy-3-methylpentanoate <=> (S)-3-Methyl-2-oxopentanoic acid. (R)-2,3-Dihydroxy-3-methylpentanoate <=> (S)-3-Methyl-2-oxopentanoic acid + H2O (R05070, EC 4.2.1.9). Catalysed by dihydroxy-acid dehydratase: Xcel_2389, Xcel_2390.
(10) (S)-3-Methyl-2-oxopentanoic acid <=> L-Isoleucine. L-Isoleucine + 2-Oxoglutarate <=> (S)-3-Methyl-2-oxopentanoic acid + L-Glutamate (R02199, EC 2.6.1.42). Catalysed by branched-chain amino acid aminotransferase: Xcel_1875, Xcel_2382.

[Histidine biosynthesis, PRPP => histidine (module M00026, complete in this genome)]
(1) 5-Phospho-alpha-D-ribose 1-diphosphate <=> 1-(5-Phospho-D-ribosyl)-ATP. 1-(5-Phospho-D-ribosyl)-ATP + Diphosphate <=> ATP + 5-Phospho-alpha-D-ribose 1-diphosphate (R01071, EC 2.4.2.17). Catalysed by ATP phosphoribosyltransferase: Xcel_1731.
(2) 1-(5-Phospho-D-ribosyl)-ATP <=> Phosphoribosyl-AMP. 1-(5-Phospho-D-ribosyl)-ATP + H2O <=> Phosphoribosyl-AMP + Diphosphate (R04035, EC 3.6.1.31). Catalysed by phosphoribosyl-ATP pyrophosphohydrolase: Xcel_1730.
(3) Phosphoribosyl-AMP <=> 5-(5-Phospho-D-ribosylaminoformimino)-1-(5-phosphoribosyl)-imidazole-4-carboxamide. Phosphoribosyl-AMP + H2O <=> 5-(5-Phospho-D-ribosylaminoformimino)-1-(5-phosphoribosyl)-imidazole-4-carboxamide (R04037, EC 3.5.4.19). Catalysed by phosphoribosyl-AMP cyclohydrolase: Xcel_1495.
(4) 5-(5-Phospho-D-ribosylaminoformimino)-1-(5-phosphoribosyl)-imidazole-4-carboxamide <=> N-(5'-Phospho-D-1'-ribulosylformimino)-5-amino-1-(5''-phospho-D-ribosyl)-4-imidazolecarboxamide (R04640, EC 5.3.1.16). Catalysed by phosphoribosyl isomerase A: Xcel_1311.
(5) N-(5'-Phospho-D-1'-ribulosylformimino)-5-amino-1-(5''-phospho-D-ribosyl)-4-imidazolecarboxamide <=> D-erythro-1-(Imidazol-4-yl)glycerol 3-phosphate. N-(5'-Phospho-D-1'-ribulosylformimino)-5-amino-1-(5''-phospho-D-ribosyl)-4-imidazolecarboxamide + L-Glutamine <=> D-erythro-1-(Imidazol-4-yl)glycerol 3-phosphate + 1-(5'-Phosphoribosyl)-5-amino-4-imidazolecarboxamide + L-Glutamate (R04558, EC 4.3.2.10). Catalysed by imidazole glycerol-phosphate synthase subunit HisF: Xcel_1492; imidazole glycerol-phosphate synthase subunit HisH: Xcel_1310.
(6) D-erythro-1-(Imidazol-4-yl)glycerol 3-phosphate <=> 3-(Imidazol-4-yl)-2-oxopropyl phosphate. D-erythro-1-(Imidazol-4-yl)glycerol 3-phosphate <=> 3-(Imidazol-4-yl)-2-oxopropyl phosphate + H2O (R03457, EC 4.2.1.19). Catalysed by imidazoleglycerol-phosphate dehydratase: Xcel_1308.
(7) 3-(Imidazol-4-yl)-2-oxopropyl phosphate <=> L-Histidinol phosphate. L-Histidinol phosphate + 2-Oxoglutarate <=> 3-(Imidazol-4-yl)-2-oxopropyl phosphate + L-Glutamate (R03243, EC 2.6.1.9). Catalysed by histidinol-phosphate aminotransferase: Xcel_1307, Xcel_3224.
(8) L-Histidinol phosphate <=> L-Histidinol. L-Histidinol phosphate + H2O <=> L-Histidinol + Orthophosphate (R03013, EC 3.1.3.15). Catalysed by histidinol-phosphatase: Xcel_2496.
(9) L-Histidinol <=> L-Histidinal. L-Histidinol + NAD+ <=> L-Histidinal + NADH + H+ (R03012, EC 1.1.1.23). Catalysed by histidinol dehydrogenase: Xcel_1302.
(10) L-Histidinal <=> L-Histidine. L-Histidinal + H2O + NAD+ <=> L-Histidine + NADH + H+ (R01163, EC 1.1.1.23). Catalysed by histidinol dehydrogenase: Xcel_1302.

[Siroheme biosynthesis, glutamyl-tRNA => siroheme (module M00846, complete in this genome)]
(1) L-Glutamyl-tRNA(Glu) <=> (S)-4-Amino-5-oxopentanoate. L-Glutamyl-tRNA(Glu) + NADPH + H+ <=> (S)-4-Amino-5-oxopentanoate + tRNA(Glu) + NADP+ (R04109, EC 1.2.1.70). Catalysed by glutamyl-tRNA reductase: Xcel_3248.
(2) (S)-4-Amino-5-oxopentanoate <=> 5-Aminolevulinate. 5-Aminolevulinate <=> (S)-4-Amino-5-oxopentanoate (R02272, EC 5.4.3.8). Catalysed by glutamate-1-semialdehyde 2,1-aminomutase: Xcel_3255.
(3) 5-Aminolevulinate <=> Porphobilinogen. 2 5-Aminolevulinate <=> Porphobilinogen + 2 H2O (R00036, EC 4.2.1.24). Catalysed by porphobilinogen synthase: Xcel_3254.
(4) Porphobilinogen <=> Hydroxymethylbilane. 4 Porphobilinogen + H2O <=> Hydroxymethylbilane + 4 Ammonia (R00084, EC 2.5.1.61). Catalysed by hydroxymethylbilane synthase: Xcel_3252.
(5) Hydroxymethylbilane <=> Uroporphyrinogen III. Hydroxymethylbilane <=> Uroporphyrinogen III + H2O (R03165, EC 4.2.1.75). Catalysed by uroporphyrinogen-III synthase: Xcel_1813, Xcel_3253.
(6) Uroporphyrinogen III <=> Precorrin 2. 2 S-Adenosyl-L-methionine + Uroporphyrinogen III <=> 2 S-Adenosyl-L-homocysteine + Precorrin 2 (R03194, EC 2.1.1.107). Catalysed by uroporphyrin-III C-methyltransferase / precorrin-2 dehydrogenase / sirohydrochlorin ferrochelatase: Xcel_1626; uroporphyrin-III C-methyltransferase: Xcel_0711.
(7) Precorrin 2 <=> Sirohydrochlorin. Precorrin 2 + NAD+ <=> Sirohydrochlorin + NADH + H+ (R03947, EC 1.3.1.76). Catalysed by uroporphyrin-III C-methyltransferase / precorrin-2 dehydrogenase / sirohydrochlorin ferrochelatase: Xcel_1626.
(8) Sirohydrochlorin <=> Siroheme. Siroheme + 2 H+ <=> Fe2+ + Sirohydrochlorin (R02864, EC 4.99.1.4). Catalysed by uroporphyrin-III C-methyltransferase / precorrin-2 dehydrogenase / sirohydrochlorin ferrochelatase: Xcel_1626.

[Glyoxylate cycle (module M00012, complete in this genome)]
(1) Acetyl-CoA + Oxaloacetate <=> Citrate. Citrate + CoA <=> Acetyl-CoA + H2O + Oxaloacetate (R00351, EC 2.3.3.1, 2.3.3.5). Catalysed by citrate synthase: Xcel_0972; 2-methylcitrate synthase: Xcel_2480.
(2) Citrate <=> cis-Aconitate. Citrate <=> cis-Aconitate + H2O (R01325, EC 4.2.1.3). Catalysed by aconitate hydratase A / 2-methylisocitrate dehydratase: Xcel_1909.
(3) cis-Aconitate <=> Isocitrate. Isocitrate <=> cis-Aconitate + H2O (R01900, EC 4.2.1.3). Catalysed by aconitate hydratase A / 2-methylisocitrate dehydratase: Xcel_1909.
(4) Isocitrate <=> Glyoxylate. Isocitrate <=> Succinate + Glyoxylate (R00479, EC 4.1.3.1). Catalysed by isocitrate/methylisocitrate lyase: Xcel_0923.
(5) Acetyl-CoA + Glyoxylate <=> (S)-Malate. (S)-Malate + CoA <=> Acetyl-CoA + H2O + Glyoxylate (R00472, EC 2.3.3.9). Catalysed by malate synthase: Xcel_0922.
(6) (S)-Malate <=> Oxaloacetate. (S)-Malate + NAD+ <=> Oxaloacetate + NADH + H+ (R00342, EC 1.1.1.37). Catalysed by malate dehydrogenase: Xcel_0743.

[Threonine biosynthesis, aspartate => homoserine => threonine (module M00018, complete in this genome)]
(1) L-Aspartate <=> 4-Phospho-L-aspartate. ATP + L-Aspartate <=> ADP + 4-Phospho-L-aspartate (R00480, EC 2.7.2.4). Catalysed by aspartate kinase: Xcel_0282.
(2) 4-Phospho-L-aspartate <=> L-Aspartate 4-semialdehyde. L-Aspartate 4-semialdehyde + Orthophosphate + NADP+ <=> 4-Phospho-L-aspartate + NADPH + H+ (R02291, EC 1.2.1.11). Catalysed by aspartate-semialdehyde dehydrogenase: Xcel_0283.
(3) L-Aspartate 4-semialdehyde <=> L-Homoserine. L-Homoserine + NAD+ <=> L-Aspartate 4-semialdehyde + NADH + H+ (R01773, EC 1.1.1.3). Catalysed by homoserine dehydrogenase: Xcel_2465. Alternatively: L-Homoserine + NADP+ <=> L-Aspartate 4-semialdehyde + NADPH + H+ (R01775, EC 1.1.1.3). Catalysed by homoserine dehydrogenase: Xcel_2465.
(4) L-Homoserine <=> O-Phospho-L-homoserine. ATP + L-Homoserine <=> ADP + O-Phospho-L-homoserine (R01771, EC 2.7.1.39). Catalysed by homoserine kinase: Xcel_2463.
(5) O-Phospho-L-homoserine <=> L-Threonine. O-Phospho-L-homoserine + H2O <=> L-Threonine + Orthophosphate (R01466, EC 4.2.3.1). Catalysed by threonine synthase: Xcel_2464.

[Ornithine-ammonia cycle (module M00978, complete in this genome)]
(1) Ammonia <=> L-Glutamine. ATP + L-Glutamate + Ammonia <=> ADP + Orthophosphate + L-Glutamine (R00253, EC 6.3.1.2). Catalysed by glutamine synthetase: Xcel_2038, Xcel_2047.
(2) L-Glutamine <=> Carbamoyl phosphate. 2 ATP + L-Glutamine + HCO3- + H2O <=> 2 ADP + Orthophosphate + L-Glutamate + Carbamoyl phosphate (R00575, EC 6.3.5.5). Catalysed by carbamoyl-phosphate synthase large subunit: Xcel_1712; carbamoyl-phosphate synthase small subunit: Xcel_1711.
(3) Carbamoyl phosphate <=> L-Citrulline. Carbamoyl phosphate + L-Ornithine <=> Orthophosphate + L-Citrulline (R01398, EC 2.1.3.3). Catalysed by ornithine carbamoyltransferase: Xcel_0831, Xcel_1331, Xcel_1861.
(4) L-Citrulline <=> N-(L-Arginino)succinate. ATP + L-Citrulline + L-Aspartate <=> AMP + Diphosphate + N-(L-Arginino)succinate (R01954, EC 6.3.4.5). Catalysed by argininosuccinate synthase: Xcel_1767.
(5) N-(L-Arginino)succinate <=> L-Arginine. N-(L-Arginino)succinate <=> Fumarate + L-Arginine (R01086, EC 4.3.2.1). Catalysed by argininosuccinate lyase: Xcel_1333.
(6) L-Arginine <=> CO2 + Ammonia. L-Arginine + 2 H2O <=> L-Ornithine + CO2 + 2 Ammonia (R13308, EC 3.5.3.27). Catalysed by arginine dihydrolase: Xcel_3304.

[Leucine biosynthesis, 2-oxoisovalerate => 2-oxoisocaproate (module M00432, complete in this genome)]
(1) 3-Methyl-2-oxobutanoic acid + Acetyl-CoA <=> alpha-Isopropylmalate. alpha-Isopropylmalate + CoA <=> Acetyl-CoA + 3-Methyl-2-oxobutanoic acid + H2O (R01213, EC 2.3.3.13). Catalysed by 2-isopropylmalate synthase: Xcel_2182, Xcel_2381.
(2) alpha-Isopropylmalate <=> (2R,3S)-3-Isopropylmalate. alpha-Isopropylmalate <=> 2-Isopropylmaleate + H2O (R03968, EC 4.2.1.33). Catalysed by 3-isopropylmalate/(R)-2-methylmalate dehydratase large subunit: Xcel_2357; 3-isopropylmalate/(R)-2-methylmalate dehydratase small subunit: Xcel_2356. Then: (2R,3S)-3-Isopropylmalate <=> 2-Isopropylmaleate + H2O (R04001, EC 4.2.1.33). Catalysed by 3-isopropylmalate/(R)-2-methylmalate dehydratase large subunit: Xcel_2357; 3-isopropylmalate/(R)-2-methylmalate dehydratase small subunit: Xcel_2356.
(3) (2R,3S)-3-Isopropylmalate => 4-Methyl-2-oxopentanoate. (2R,3S)-3-Isopropylmalate + NAD+ <=> (2S)-2-Isopropyl-3-oxosuccinate + NADH + H+ (R04426, EC 1.1.1.85). Catalysed by 3-isopropylmalate dehydrogenase: Xcel_2383. Then: 4-Methyl-2-oxopentanoate + CO2 <=> (2S)-2-Isopropyl-3-oxosuccinate (R01652). Non-enzymatic.

[dTDP-L-Rha biosynthesis, Glc-1P => dTDP-L-Rha (module M00793, complete in this genome)]
(1) D-Glucose 1-phosphate <=> dTDP-glucose. dTTP + D-Glucose 1-phosphate <=> Diphosphate + dTDP-glucose (R02328, EC 2.7.7.24). Catalysed by glucose-1-phosphate thymidylyltransferase: Xcel_2557.
(2) dTDP-glucose <=> dTDP-4-oxo-6-deoxy-D-glucose. dTDP-glucose <=> dTDP-4-oxo-6-deoxy-D-glucose + H2O (R06513, EC 4.2.1.46). Catalysed by dTDP-glucose 4,6-dehydratase: Xcel_2563.
(3) dTDP-4-oxo-6-deoxy-D-glucose <=> dTDP-4-dehydro-beta-L-rhamnose (R06514, EC 5.1.3.13). Catalysed by dTDP-4-dehydrorhamnose 3,5-epimerase: Xcel_2560.
(4) dTDP-4-dehydro-beta-L-rhamnose <=> dTDP-L-rhamnose. dTDP-L-rhamnose + NADP+ <=> dTDP-4-dehydro-beta-L-rhamnose + NADPH + H+ (R02777, EC 1.1.1.133). Catalysed by dTDP-4-dehydrorhamnose reductase: Xcel_2559.

[Cysteine biosynthesis, serine => cysteine (module M00021, complete in this genome)]
(1) L-Serine <=> O-Acetyl-L-serine. L-Serine + Acetyl-CoA <=> O-Acetyl-L-serine + CoA (R00586, EC 2.3.1.30). Catalysed by serine O-acetyltransferase: Xcel_1110.
(2) O-Acetyl-L-serine + Hydrogen sulfide <=> L-Cysteine. O-Acetyl-L-serine + Hydrogen sulfide <=> L-Cysteine + Acetate (R00897, EC 2.5.1.47). Catalysed by cysteine synthase: Xcel_1111.

[Heme biosynthesis, plants and bacteria, glutamate => heme (module M00121, partly present)]
(1) L-Glutamate <=> L-Glutamyl-tRNA(Glu). tRNA(Glu) + L-Glutamate + ATP <=> L-Glutamyl-tRNA(Glu) + Diphosphate + AMP (R05578, EC 6.1.1.17). Catalysed by glutamyl-tRNA synthetase: Xcel_2363.
(2) L-Glutamyl-tRNA(Glu) <=> (S)-4-Amino-5-oxopentanoate. Reaction R04109 (Xcel_3248), as in step 1 of module M00846.
(3) (S)-4-Amino-5-oxopentanoate <=> 5-Aminolevulinate. Reaction R02272 (Xcel_3255), as in step 2 of module M00846.
(4) 5-Aminolevulinate <=> Porphobilinogen. Reaction R00036 (Xcel_3254), as in step 3 of module M00846.
(5) Porphobilinogen <=> Hydroxymethylbilane. Reaction R00084 (Xcel_3252), as in step 4 of module M00846.
(6) Hydroxymethylbilane <=> Uroporphyrinogen III. Reaction R03165 (Xcel_1813, Xcel_3253), as in step 5 of module M00846.
(7) Uroporphyrinogen III <=> Coproporphyrinogen III. Uroporphyrinogen III <=> Coproporphyrinogen III + 4 CO2 (R03197, EC 4.1.1.37). Catalysed by uroporphyrinogen decarboxylase: Xcel_3249.
(8) Coproporphyrinogen III <=> Protoporphyrinogen IX. Reaction R03220 or R06895. No gene is listed for this step.
(9) Protoporphyrinogen IX <=> Protoporphyrin. Protoporphyrinogen IX + 3 Oxygen <=> Protoporphyrin + 3 Hydrogen peroxide (R03222, EC 1.3.3.4). Catalysed by protoporphyrinogen/coproporphyrinogen III oxidase: Xcel_3250.
(10) Protoporphyrin <=> Heme. Protoporphyrin + Fe2+ <=> Heme + 2 H+ (R00310, EC 4.98.1.1). Catalysed by protoporphyrin/coproporphyrin ferrochelatase: Xcel_2624.

[Riboflavin biosynthesis, plants and bacteria, GTP => riboflavin/FMN/FAD (module M00125, partly present)]
(1) GTP <=> 2,5-Diamino-6-(5-phospho-D-ribosylamino)pyrimidin-4(3H)-one. GTP + 4 H2O <=> Formate + 2,5-Diamino-6-(5-phospho-D-ribosylamino)pyrimidin-4(3H)-one + 2 Orthophosphate (R00425, EC 3.5.4.25). Catalysed by 3,4-dihydroxy 2-butanone 4-phosphate synthase / GTP cyclohydrolase II: Xcel_1728.
(2) 2,5-Diamino-6-(5-phospho-D-ribosylamino)pyrimidin-4(3H)-one <=> 5-Amino-6-(5'-phosphoribosylamino)uracil. 2,5-Diamino-6-(5-phospho-D-ribosylamino)pyrimidin-4(3H)-one + H2O <=> 5-Amino-6-(5'-phosphoribosylamino)uracil + Ammonia (R03459, EC 3.5.4.26). Catalysed by diaminohydroxyphosphoribosylaminopyrimidine deaminase / 5-amino-6-(5-phosphoribosylamino)uracil reductase: Xcel_1726.
(3) 5-Amino-6-(5'-phosphoribosylamino)uracil <=> 5-Amino-6-(5'-phospho-D-ribitylamino)uracil. 5-Amino-6-(5'-phospho-D-ribitylamino)uracil + NADP+ <=> 5-Amino-6-(5'-phosphoribosylamino)uracil + NADPH + H+ (R03458, EC 1.1.1.193). Catalysed by diaminohydroxyphosphoribosylaminopyrimidine deaminase / 5-amino-6-(5-phosphoribosylamino)uracil reductase: Xcel_1726.
(4) 5-Amino-6-(5'-phospho-D-ribitylamino)uracil <=> 5-Amino-6-(1-D-ribitylamino)uracil. Reaction R07280. No gene is listed for this step.
(5) New starting compound: D-Ribulose 5-phosphate <=> L-3,4-Dihydroxybutan-2-one 4-phosphate. D-Ribulose 5-phosphate <=> L-3,4-Dihydroxybutan-2-one 4-phosphate + Formate (R07281, EC 4.1.99.12). Catalysed by 3,4-dihydroxy 2-butanone 4-phosphate synthase / GTP cyclohydrolase II: Xcel_1728.
(6) 5-Amino-6-(1-D-ribitylamino)uracil + L-3,4-Dihydroxybutan-2-one 4-phosphate <=> 6,7-Dimethyl-8-(D-ribityl)lumazine. 5-Amino-6-(1-D-ribitylamino)uracil + L-3,4-Dihydroxybutan-2-one 4-phosphate <=> 6,7-Dimethyl-8-(D-ribityl)lumazine + 2 H2O + Orthophosphate (R04457, EC 2.5.1.78). Catalysed by 6,7-dimethyl-8-ribityllumazine synthase: Xcel_1729.
(7) 6,7-Dimethyl-8-(D-ribityl)lumazine <=> Riboflavin. 2 6,7-Dimethyl-8-(D-ribityl)lumazine <=> Riboflavin + 5-Amino-6-(1-D-ribitylamino)uracil (R00066, EC 2.5.1.9). Catalysed by riboflavin synthase: Xcel_1727.
(8) Riboflavin <=> FMN. ATP + Riboflavin <=> ADP + FMN (R00549, EC 2.7.1.26). Catalysed by riboflavin kinase / FMN adenylyltransferase: Xcel_1215.
(9) FMN <=> FAD. ATP + FMN <=> Diphosphate + FAD (R00161, EC 2.7.7.2). Catalysed by riboflavin kinase / FMN adenylyltransferase: Xcel_1215.

[C5 isoprenoid biosynthesis, non-mevalonate pathway (module M00096, partly present)]
(1) D-Glyceraldehyde 3-phosphate + Pyruvate <=> 1-Deoxy-D-xylulose 5-phosphate. Pyruvate + D-Glyceraldehyde 3-phosphate <=> 1-Deoxy-D-xylulose 5-phosphate + CO2 (R05636, EC 2.2.1.7). Catalysed by 1-deoxy-D-xylulose-5-phosphate synthase: Xcel_1898.
(2) 1-Deoxy-D-xylulose 5-phosphate <=> 2-C-Methyl-D-erythritol 4-phosphate. 2-C-Methyl-D-erythritol 4-phosphate + NADP+ <=> 1-Deoxy-D-xylulose 5-phosphate + NADPH + H+ (R05688, EC 1.1.1.267). Catalysed by 1-deoxy-D-xylulose-5-phosphate reductoisomerase: Xcel_1200.
(3) 2-C-Methyl-D-erythritol 4-phosphate <=> 4-(Cytidine 5'-diphospho)-2-C-methyl-D-erythritol. 2-C-Methyl-D-erythritol 4-phosphate + CTP <=> 4-(Cytidine 5'-diphospho)-2-C-methyl-D-erythritol + Diphosphate (R05633, EC 2.7.7.60). Catalysed by 2-C-methyl-D-erythritol 4-phosphate cytidylyltransferase: Xcel_2958.
(4) 4-(Cytidine 5'-diphospho)-2-C-methyl-D-erythritol <=> 2-Phospho-4-(cytidine 5'-diphospho)-2-C-methyl-D-erythritol. 4-(Cytidine 5'-diphospho)-2-C-methyl-D-erythritol + ATP <=> 2-Phospho-4-(cytidine 5'-diphospho)-2-C-methyl-D-erythritol + ADP (R05634, EC 2.7.1.148). Catalysed by 4-diphosphocytidyl-2-C-methyl-D-erythritol kinase: Xcel_2724.
(5) 2-Phospho-4-(cytidine 5'-diphospho)-2-C-methyl-D-erythritol <=> 2-C-Methyl-D-erythritol 2,4-cyclodiphosphate. 2-Phospho-4-(cytidine 5'-diphospho)-2-C-methyl-D-erythritol <=> 2-C-Methyl-D-erythritol 2,4-cyclodiphosphate + CMP (R05637, EC 4.6.1.12). Catalysed by 2-C-methyl-D-erythritol 2,4-cyclodiphosphate synthase: Xcel_2957.
(6) 2-C-Methyl-D-erythritol 2,4-cyclodiphosphate <=> 1-Hydroxy-2-methyl-2-butenyl 4-diphosphate. 2-C-Methyl-D-erythritol 2,4-cyclodiphosphate + 2 Reduced ferredoxin <=> 1-Hydroxy-2-methyl-2-butenyl 4-diphosphate + H2O + 2 Oxidized ferredoxin (R08689, EC 1.17.7.1). Catalysed by (E)-4-hydroxy-3-methylbut-2-enyl-diphosphate synthase: Xcel_1202. Alternatively: 1-Hydroxy-2-methyl-2-butenyl 4-diphosphate + H2O + Oxidized flavodoxin <=> 2-C-Methyl-D-erythritol 2,4-cyclodiphosphate + Reduced flavodoxin (R10859, EC 1.17.7.3). Catalysed by (E)-4-hydroxy-3-methylbut-2-enyl-diphosphate synthase: Xcel_1202.
(7) 1-Hydroxy-2-methyl-2-butenyl 4-diphosphate <=> Isopentenyl diphosphate. 1-Hydroxy-2-methyl-2-butenyl 4-diphosphate + 2 Reduced ferredoxin + 2 H+ <=> Isopentenyl diphosphate + 2 Oxidized ferredoxin + H2O (R05884, EC 1.17.7.4). Catalysed by 4-hydroxy-3-methylbut-2-en-1-yl diphosphate reductase: Xcel_0941.
(8) Isopentenyl diphosphate <=> Dimethylallyl diphosphate. Reaction R01123. No gene is listed for this step.

[Lysine biosynthesis, DAP aminotransferase pathway, aspartate => lysine (module M00527, partly present)]
(1) L-Aspartate <=> 4-Phospho-L-aspartate. Reaction R00480 (Xcel_0282), as in step 1 of module M00018.
(2) 4-Phospho-L-aspartate <=> L-Aspartate 4-semialdehyde. Reaction R02291 (Xcel_0283), as in step 2 of module M00018.
(3) L-Aspartate 4-semialdehyde <=> (2S,4S)-4-Hydroxy-2,3,4,5-tetrahydrodipicolinate. L-Aspartate 4-semialdehyde + Pyruvate <=> (2S,4S)-4-Hydroxy-2,3,4,5-tetrahydrodipicolinate + H2O (R10147, EC 4.3.3.7). Catalysed by 4-hydroxy-tetrahydrodipicolinate synthase: Xcel_1229.
(4) (2S,4S)-4-Hydroxy-2,3,4,5-tetrahydrodipicolinate <=> 2,3,4,5-Tetrahydrodipicolinate. 2,3,4,5-Tetrahydrodipicolinate + NAD+ + H2O <=> (2S,4S)-4-Hydroxy-2,3,4,5-tetrahydrodipicolinate + NADH + H+ (R04198, EC 1.17.1.8). Catalysed by 4-hydroxy-tetrahydrodipicolinate reductase: Xcel_1219. Alternatively: 2,3,4,5-Tetrahydrodipicolinate + NADP+ + H2O <=> (2S,4S)-4-Hydroxy-2,3,4,5-tetrahydrodipicolinate + NADPH + H+ (R04199, EC 1.17.1.8). Catalysed by 4-hydroxy-tetrahydrodipicolinate reductase: Xcel_1219.
(5) 2,3,4,5-Tetrahydrodipicolinate <=> LL-2,6-Diaminoheptanedioate. Reaction R07613. No gene is listed for this step.
(6) LL-2,6-Diaminoheptanedioate <=> meso-2,6-Diaminoheptanedioate (R02735, EC 5.1.1.7). Catalysed by diaminopimelate epimerase: Xcel_1253.
(7) meso-2,6-Diaminoheptanedioate <=> L-Lysine. meso-2,6-Diaminoheptanedioate <=> L-Lysine + CO2 (R00451, EC 4.1.1.20). Catalysed by diaminopimelate decarboxylase: Xcel_2466.

[Menaquinone biosynthesis, chorismate (+ polyprenyl-PP) => menaquinol (module M00116, partly present)]
(1) Chorismate <=> Isochorismate (R01717, EC 5.4.4.2). Catalysed by menaquinone-specific isochorismate synthase: Xcel_0466.
(2) Isochorismate <=> 2-Succinyl-5-enolpyruvyl-6-hydroxy-3-cyclohexene-1-carboxylate. Isochorismate + 2-Oxoglutarate <=> 2-Succinyl-5-enolpyruvyl-6-hydroxy-3-cyclohexene-1-carboxylate + CO2 (R08165, EC 2.2.1.9). Catalysed by 2-succinyl-5-enolpyruvyl-6-hydroxy-3-cyclohexene-1-carboxylate synthase: Xcel_0458.
(3) 2-Succinyl-5-enolpyruvyl-6-hydroxy-3-cyclohexene-1-carboxylate <=> (1R,6R)-6-Hydroxy-2-succinylcyclohexa-2,4-diene-1-carboxylate. Reaction R08166. No gene is listed for this step.
(4) (1R,6R)-6-Hydroxy-2-succinylcyclohexa-2,4-diene-1-carboxylate <=> 2-Succinylbenzoate. 2-Succinylbenzoate + H2O <=> (1R,6R)-6-Hydroxy-2-succinylcyclohexa-2,4-diene-1-carboxylate (R04031, EC 4.2.1.113). Catalysed by o-succinylbenzoate synthase: Xcel_0457.
(5) 2-Succinylbenzoate <=> 2-Succinylbenzoyl-CoA. ATP + 2-Succinylbenzoate + CoA <=> AMP + Diphosphate + 2-Succinylbenzoyl-CoA (R04030, EC 6.2.1.26). Catalysed by o-succinylbenzoate---CoA ligase: Xcel_0451.
(6) 2-Succinylbenzoyl-CoA <=> 1,4-Dihydroxy-2-naphthoyl-CoA. 2-Succinylbenzoyl-CoA <=> 1,4-Dihydroxy-2-naphthoyl-CoA + H2O (R07263, EC 4.1.3.36). Catalysed by naphthoate synthase: Xcel_0455.
(7) 1,4-Dihydroxy-2-naphthoyl-CoA <=> 1,4-Dihydroxy-2-naphthoate. Reaction R07262. No gene is listed for this step.
(8) 1,4-Dihydroxy-2-naphthoate + all-trans-Polyprenyl diphosphate <=> Demethylmenaquinol. all-trans-Polyprenyl diphosphate + 1,4-Dihydroxy-2-naphthoate <=> Demethylmenaquinol + Diphosphate + CO2 (R10757, EC 2.5.1.74). Catalysed by 1,4-dihydroxy-2-naphthoate polyprenyltransferase: Xcel_0450.
(9) Demethylmenaquinol <=> Menaquinol. Demethylmenaquinol + S-Adenosyl-L-methionine <=> Menaquinol + S-Adenosyl-L-homocysteine (R09736, EC 2.1.1.163). Catalysed by demethylmenaquinone methyltransferase / 2-methoxy-6-polyprenyl-1,4-benzoquinol methylase: Xcel_0467.

[Shikimate pathway, phosphoenolpyruvate + erythrose-4P => chorismate (module M00022, partly present)]
(1) Phosphoenolpyruvate + D-Erythrose 4-phosphate <=> 2-Dehydro-3-deoxy-D-arabino-heptonate 7-phosphate. Phosphoenolpyruvate + D-Erythrose 4-phosphate + H2O <=> 2-Dehydro-3-deoxy-D-arabino-heptonate 7-phosphate + Orthophosphate (R01826, EC 2.5.1.54). Catalysed by 3-deoxy-7-phosphoheptulonate synthase: Xcel_1998, Xcel_3062.
(2) 2-Dehydro-3-deoxy-D-arabino-heptonate 7-phosphate <=> 3-Dehydroquinate. 2-Dehydro-3-deoxy-D-arabino-heptonate 7-phosphate <=> 3-Dehydroquinate + Orthophosphate (R03083, EC 4.2.3.4). Catalysed by shikimate kinase / 3-dehydroquinate synthase: Xcel_1695.
(3) 3-Dehydroquinate <=> 3-Dehydroshikimate. 3-Dehydroquinate <=> 3-Dehydroshikimate + H2O (R03084, EC 4.2.1.10). Catalysed by 3-dehydroquinate dehydratase II: Xcel_1702.
(4) 3-Dehydroshikimate <=> Shikimate. Reaction R02413. No gene is listed for this step.
(5) Shikimate <=> Shikimate 3-phosphate. ATP + Shikimate <=> ADP + Shikimate 3-phosphate (R02412, EC 2.7.1.71). Catalysed by shikimate kinase / 3-dehydroquinate synthase: Xcel_1695.
(6) Shikimate 3-phosphate <=> 5-O-(1-Carboxyvinyl)-3-phosphoshikimate. Phosphoenolpyruvate + Shikimate 3-phosphate <=> Orthophosphate + 5-O-(1-Carboxyvinyl)-3-phosphoshikimate (R03460, EC 2.5.1.19). Catalysed by 3-phosphoshikimate 1-carboxyvinyltransferase: Xcel_2494.
(7) 5-O-(1-Carboxyvinyl)-3-phosphoshikimate <=> Chorismate. 5-O-(1-Carboxyvinyl)-3-phosphoshikimate <=> Chorismate + Orthophosphate (R01714, EC 4.2.3.5). Catalysed by chorismate synthase: Xcel_1694.

[Tryptophan biosynthesis, chorismate => tryptophan (module M00023, partly present)]
(1) Chorismate <=> Anthranilate. Chorismate + Ammonia <=> Anthranilate + Pyruvate + H2O (R00985, EC 4.1.3.27). Catalysed by anthranilate synthase component I: Xcel_1496. Alternatively: Chorismate + L-Glutamine <=> Anthranilate + Pyruvate + L-Glutamate (R00986, EC 4.1.3.27). Catalysed by anthranilate synthase component I: Xcel_1496.
(2) Anthranilate <=> N-(5-Phospho-D-ribosyl)anthranilate. N-(5-Phospho-D-ribosyl)anthranilate + Diphosphate <=> Anthranilate + 5-Phospho-alpha-D-ribose 1-diphosphate (R01073, EC 2.4.2.18). Catalysed by anthranilate phosphoribosyltransferase: Xcel_2006.
(3) N-(5-Phospho-D-ribosyl)anthranilate <=> 1-(2-Carboxyphenylamino)-1-deoxy-D-ribulose 5-phosphate (R03509, EC 5.3.1.24). Catalysed by phosphoribosyl isomerase A: Xcel_1311.
(4) 1-(2-Carboxyphenylamino)-1-deoxy-D-ribulose 5-phosphate <=> Indoleglycerol phosphate. 1-(2-Carboxyphenylamino)-1-deoxy-D-ribulose 5-phosphate <=> Indoleglycerol phosphate + CO2 + H2O (R03508, EC 4.1.1.48). Catalysed by indole-3-glycerol phosphate synthase: Xcel_1499.
(5) Indoleglycerol phosphate <=> L-Tryptophan. L-Serine + Indoleglycerol phosphate <=> L-Tryptophan + D-Glyceraldehyde 3-phosphate + H2O (R02722, EC 4.2.1.20). Catalysed by tryptophan synthase alpha chain: Xcel_1501; tryptophan synthase beta chain: Xcel_1500.

[Pantothenate biosynthesis, valine/L-aspartate => pantothenate (module M00119, partly present)]
(1) L-Valine <=> 3-Methyl-2-oxobutanoic acid. Reaction R01214 (Xcel_1875, Xcel_2382), as in step 5 of module M00019.
(2) 3-Methyl-2-oxobutanoic acid <=> 2-Dehydropantoate. 5,10-Methylenetetrahydrofolate + 3-Methyl-2-oxobutanoic acid + H2O <=> Tetrahydrofolate + 2-Dehydropantoate (R01226, EC 2.1.2.11). Catalysed by 3-methyl-2-oxobutanoate hydroxymethyltransferase: Xcel_1646.
(3) 2-Dehydropantoate <=> (R)-Pantoate. Reaction R02472. No gene is listed for this step.
(4) New starting compound: L-Aspartate <=> beta-Alanine. L-Aspartate <=> beta-Alanine + CO2 (R00489, EC 4.1.1.11). Catalysed by aspartate 1-decarboxylase: Xcel_1645.
(5) (R)-Pantoate + beta-Alanine <=> Pantothenate. ATP + (R)-Pantoate + beta-Alanine <=> AMP + Diphosphate + Pantothenate (R02473, EC 6.3.2.1). Catalysed by pantoate--beta-alanine ligase: Xcel_1644.

[Trehalose biosynthesis, D-glucose-1P => trehalose (module M00565, partly present)]
(1) D-Glucose 1-phosphate <=> ADP-glucose. ATP + D-Glucose 1-phosphate <=> Diphosphate + ADP-glucose (R00948, EC 2.7.7.27). Catalysed by glucose-1-phosphate adenylyltransferase: Xcel_1420.
(2) ADP-glucose <=> Amylose. Reaction R02421. No gene is listed for this step.
(3) Amylose <=> Starch (R02110, EC 2.4.1.18). Catalysed by 1,4-alpha-glucan branching enzyme: Xcel_2421.
(4) Starch <=> Maltodextrin. Starch + n H2O <=> (n+1) Maltodextrin (R11261, EC 3.2.1.68). Catalysed by isoamylase: Xcel_2413, Xcel_2859.
(5) Maltodextrin <=> 1-alpha-D-[(1->4)-alpha-D-Glucosyl](n-1)-alpha-D-glucopyranoside. Reaction R01824. No gene is listed for this step.
(6) 1-alpha-D-[(1->4)-alpha-D-Glucosyl](n-1)-alpha-D-glucopyranoside <=> alpha,alpha-Trehalose. 1-alpha-D-[(1->4)-alpha-D-Glucosyl](n-1)-alpha-D-glucopyranoside + H2O <=> alpha,alpha-Trehalose + Maltodextrin (R11256, EC 3.2.1.141). Catalysed by maltooligosyltrehalose trehalohydrolase: Xcel_1881.

[Phenylalanine biosynthesis, chorismate => phenylpyruvate => phenylalanine (module M00024, partly present)]
(1) Chorismate <=> Prephenate (R01715, EC 5.4.99.5). Catalysed by chorismate mutase: Xcel_1123.
(2) Prephenate <=> Phenylpyruvate. Prephenate <=> Phenylpyruvate + H2O + CO2 (R01373, EC 4.2.1.51). Catalysed by prephenate dehydratase: Xcel_0967.
(3) Phenylpyruvate <=> L-Phenylalanine. L-Phenylalanine + 2-Oxoglutarate <=> Phenylpyruvate + L-Glutamate (R00694, EC 2.6.1.9). Catalysed by histidinol-phosphate aminotransferase: Xcel_1307, Xcel_3224.

[C10-C20 isoprenoid biosynthesis, bacteria (module M00364, partly present)]
(1) Dimethylallyl diphosphate + Isopentenyl diphosphate <=> Geranyl diphosphate. Dimethylallyl diphosphate + Isopentenyl diphosphate <=> Diphosphate + Geranyl diphosphate (R01658, EC 2.5.1.1). Catalysed by geranylgeranyl diphosphate synthase, type I: Xcel_1995.
(2) Geranyl diphosphate + Isopentenyl diphosphate <=> trans,trans-Farnesyl diphosphate. Geranyl diphosphate + Isopentenyl diphosphate <=> Diphosphate + trans,trans-Farnesyl diphosphate (R02003, EC 2.5.1.10). Catalysed by geranylgeranyl diphosphate synthase, type I: Xcel_1995.
(3) trans,trans-Farnesyl diphosphate + Isopentenyl diphosphate <=> Geranylgeranyl diphosphate. trans,trans-Farnesyl diphosphate + Isopentenyl diphosphate <=> Diphosphate + Geranylgeranyl diphosphate (R02061, EC 2.5.1.29). Catalysed by geranylgeranyl diphosphate synthase, type I: Xcel_1995.

[Further reactions]
- OPC8-CoA <=> trans-2-Enoyl-OPC8-CoA. OPC8-CoA + FAD <=> trans-2-Enoyl-OPC8-CoA + FADH2 (R07888, EC 1.3.3.6). Catalysed by acyl-CoA oxidase: Xcel_3111.
- 3-Oxo-OPC8-CoA <=> OPC6-CoA. OPC6-CoA + Acetyl-CoA <=> CoA + 3-Oxo-OPC8-CoA (R07891, EC 2.3.1.16). Catalysed by acetyl-CoA acyltransferase: Xcel_1892.
- OPC6-CoA <=> trans-2-Enoyl-OPC6-CoA. OPC6-CoA + FAD <=> trans-2-Enoyl-OPC6-CoA + FADH2 (R07892, EC 1.3.3.6). Catalysed by acyl-CoA oxidase: Xcel_3111.
- 3-Oxo-OPC6-CoA <=> OPC4-CoA. OPC4-CoA + Acetyl-CoA <=> CoA + 3-Oxo-OPC6-CoA (R07895, EC 2.3.1.16). Catalysed by acetyl-CoA acyltransferase: Xcel_1892.
- OPC4-CoA <=> trans-2-Enoyl-OPC4-CoA. OPC4-CoA + FAD <=> trans-2-Enoyl-OPC4-CoA + FADH2 (R07896, EC 1.3.3.6). Catalysed by acyl-CoA oxidase: Xcel_3111.
- 3-Oxo-OPC4-CoA <=> (+)-7-Isojasmonic acid CoA. (+)-7-Isojasmonic acid CoA + Acetyl-CoA <=> CoA + 3-Oxo-OPC4-CoA (R07899, EC 2.3.1.16). Catalysed by acetyl-CoA acyltransferase: Xcel_1892.
- Acetyl-CoA <=> Acetoacetyl-CoA. 2 Acetyl-CoA <=> CoA + Acetoacetyl-CoA (R00238, EC 2.3.1.16, 2.3.1.9). Catalysed by acetyl-CoA C-acetyltransferase: Xcel_2107, Xcel_3073, Xcel_3113; acetyl-CoA acyltransferase: Xcel_1892.
- 2-Phosphoglycolate <=> Glycolate. 2-Phosphoglycolate + H2O <=> Glycolate + Orthophosphate (R01334, EC 3.1.3.18). Catalysed by phosphoglycolate phosphatase: Xcel_0364.
- Glyoxylate + L-Glutamate <=> 2-Oxoglutarate + Glycine. Glycine + 2-Oxoglutarate <=> Glyoxylate + L-Glutamate (R00372, EC 2.6.1.-). Catalysed by 2-aminoadipate transaminase: Xcel_3370.
- Glycine <=> L-Serine. 5,10-Methylenetetrahydrofolate + Glycine + H2O <=> Tetrahydrofolate + L-Serine (R00945, EC 2.1.2.1). Catalysed by glycine hydroxymethyltransferase: Xcel_0754.
- Glycine <=> Ammonia. Glycine + Tetrahydrofolate + NAD+ <=> 5,10-Methylenetetrahydrofolate + Ammonia + CO2 + NADH + H+ (R01221, EC 1.4.1.27). Catalysed by glycine cleavage system P protein (glycine dehydrogenase): Xcel_0044; dihydrolipoyl dehydrogenase: Xcel_2352; glycine cleavage system T protein (aminomethyltransferase): Xcel_0045; glycine cleavage system H protein: Xcel_0046.
- 2-Methoxy-6-all-trans-polyprenyl-1,4-benzoquinol <=> 5-Methoxy-2-methyl-3-(all-trans-polyprenyl)benzene-1,4-diol. S-Adenosyl-L-methionine + 2-Methoxy-6-all-trans-polyprenyl-1,4-benzoquinol <=> S-Adenosyl-L-homocysteine + 5-Methoxy-2-methyl-3-(all-trans-polyprenyl)benzene-1,4-diol (R09737, EC 2.1.1.201). Catalysed by demethylmenaquinone methyltransferase / 2-methoxy-6-polyprenyl-1,4-benzoquinol methylase: Xcel_0467.
- D-Fructose 6-phosphate <=> D-Mannose 6-phosphate. D-Mannose 6-phosphate <=> D-Fructose 6-phosphate (R00772, EC 5.3.1.8). Catalysed by mannose-6-phosphate isomerase: Xcel_2543.
- D-Mannose 6-phosphate <=> D-Mannose 1-phosphate (R01818, EC 5.4.2.8). Catalysed by phosphomannomutase: Xcel_1005, Xcel_2542.
- D-Mannose 1-phosphate <=> GDP-mannose. GTP + D-Mannose 1-phosphate <=> Diphosphate + GDP-mannose (R00885, EC 2.7.7.13). Catalysed by mannose-1-phosphate guanylyltransferase: Xcel_0992.
- L-Galactose <=> L-Galactono-1,4-lactone. L-Galactose + NAD+ <=> L-Galactono-1,4-lactone + NADH + H+ (R07675, EC 1.1.1.122). Catalysed by D-threo-aldose 1-dehydrogenase: Xcel_2224.
- Anthraniloyl-CoA <=> 2-Methylquinolin-4-ol. Anthraniloyl-CoA + 2 Malonyl-CoA <=> 2-Methylquinolin-4-ol + 3 CO2 + 3 CoA (R12049, EC 2.3.1.-). Catalysed by acyl carrier protein: Xcel_2137.
- Indoleglycerol phosphate <=> Indole. Indoleglycerol phosphate <=> Indole + D-Glyceraldehyde 3-phosphate (R02340, EC 4.2.1.20). Catalysed by tryptophan synthase alpha chain: Xcel_1501; tryptophan synthase beta chain: Xcel_1500.
- L-Methionine <=> S-Adenosyl-L-methionine. Orthophosphate + Diphosphate + S-Adenosyl-L-methionine <=> ATP + L-Methionine + H2O (R00177, EC 2.5.1.6). Catalysed by S-adenosylmethionine synthetase: Xcel_1718.
- Fe-coproporphyrin III <=> Heme. Fe-coproporphyrin III + 2 S-Adenosyl-L-methionine <=> Heme + 2 CO2 + 2 5'-Deoxyadenosine + 2 L-Methionine (R12002, EC 1.3.98.6). Catalysed by AdoMet-dependent heme synthase: Xcel_3125.
- Fe-coproporphyrin III <=> Heme. Fe-coproporphyrin III + 2 Hydrogen peroxide <=> Heme + 2 CO2 + 4 H2O (R11522, EC 1.3.98.5). Catalysed by hydrogen peroxide-dependent heme synthase: Xcel_2623.
- L-Arogenate <=> L-Phenylalanine. L-Arogenate <=> L-Phenylalanine + H2O + CO2 (R00691, EC 4.2.1.51). Catalysed by prephenate dehydratase: Xcel_0967.
- L-Lysine <=> Cadaverine. L-Lysine <=> Cadaverine + CO2 (R00462, EC 4.1.1.18). Catalysed by lysine decarboxylase: Xcel_1803.
- Cadaverine => N-Hydroxycadaverine. Cadaverine + FADH2 + Oxygen <=> N-Hydroxycadaverine + FAD + H2O (R13598, EC 1.14.13.-). Catalysed by putrescine/cadaverine/1,3-diaminopropane N-hydroxylase: Xcel_1802.
- trans,trans-Farnesyl diphosphate <=> di-trans,poly-cis-Undecaprenyl diphosphate. trans,trans-Farnesyl diphosphate + 8 Isopentenyl diphosphate <=> di-trans,poly-cis-Undecaprenyl diphosphate + 8 Diphosphate (R06447, EC 2.5.1.31). Catalysed by undecaprenyl diphosphate synthase: Xcel_2176.
- Acyl-carrier protein + Malonyl-CoA <=> Malonyl-[acyl-carrier protein]. Malonyl-CoA + Acyl-carrier protein <=> CoA + Malonyl-[acyl-carrier protein] (R01626, EC 2.3.1.39). Catalysed by [acyl-carrier-protein] S-malonyltransferase: Xcel_2135.
- Ultra-long-chain mono-unsaturated trans-2-enoyl-[acyl-carrier protein] <=> Ultra-long-chain mono-unsaturated acyl-[acyl-carrier protein]. Ultra-long-chain mono-unsaturated acyl-[acyl-carrier protein] + NAD+ <=> Ultra-long-chain mono-unsaturated trans-2-enoyl-[acyl-carrier protein] + NADH + H+ (R13269, EC 1.3.1.118). Catalysed by meromycolic acid enoyl-[acyl-carrier protein] reductase: Xcel_1417.
- Ultra-long-chain di-unsaturated trans-2-enoyl-[acyl-carrier protein] <=> Ultra-long-chain di-unsaturated acyl-[acyl-carrier protein]. Ultra-long-chain di-unsaturated acyl-[acyl-carrier protein] + NAD+ <=> Ultra-long-chain di-unsaturated trans-2-enoyl-[acyl-carrier protein] + NADH + H+ (R13273, EC 1.3.1.118). Catalysed by meromycolic acid enoyl-[acyl-carrier protein] reductase: Xcel_1417.
- Acetyl-CoA <=> Malonyl-CoA. ATP + Acetyl-CoA + HCO3- <=> ADP + Orthophosphate + Malonyl-CoA (R00742, EC 6.4.1.2). Catalysed by acetyl-CoA/propionyl-CoA/long-chain acyl-CoA carboxylase, biotin carboxylase, biotin carboxyl carrier protein: Xcel_1012.
- Acetate <=> Acetyl-CoA. ATP + Acetate + CoA <=> AMP + Diphosphate + Acetyl-CoA (R00235, EC 6.2.1.1). Catalysed by acetyl-CoA synthetase: Xcel_0318.
- Propanoyl-CoA + Acetyl-CoA <=> 2-Methylacetoacetyl-CoA. Propanoyl-CoA + Acetyl-CoA <=> CoA + 2-Methylacetoacetyl-CoA (R00927, EC 2.3.1.16). Catalysed by acetyl-CoA acyltransferase: Xcel_1892.
- cis-beta-D-Glucosyl-2-hydroxycinnamate <=> cis-2-Hydroxycinnamate. cis-beta-D-Glucosyl-2-hydroxycinnamate + H2O <=> cis-2-Hydroxycinnamate + D-Glucose (R04998, EC 3.2.1.21). Catalysed by beta-glucosidase: Xcel_0928, Xcel_1195; beta-glucosidase: Xcel_2440, Xcel_2614.
- Acetaldehyde <=> Acetate. Acetaldehyde + NADP+ + H2O <=> Acetate + NADPH + H+ (R00711, EC 1.2.1.-). Catalysed by aldehyde dehydrogenase: Xcel_0913.
